One subsystem of EMBL GEMs Acaryochloris marina MBIC11017, a genome-scale metabolic model of Acaryochloris marina MBIC11017: 24 reactions and 18 genes.
The model file names no subsystems; reactions are grouped by the subsystem or pathway that their identifiers have in BiGG, VMH, KEGG or MetaCyc, so a group may be only a fragment of its pathway.

1. Murein D,D-endopeptidase (murein5px4p) (periplasm)
   H2O + Two disacharide linked murein units, pentapeptide crosslinked tetrapeptide (A2pm->D-ala) (middle of chain) => Two linked disacharide pentapeptide and tetrapeptide murein units (uncrosslinked, middle of chain)  (periplasm)
   Genes: WP_012162357.1 or WP_012163551.1 or WP_012167050.1

2. Murein D,D-endopeptidase (murein4px4px4p) (periplasm)
   H2O + Three disacharide linked murein units (tetrapeptide crosslinked tetrapeptide (A2pm->D-ala) & tetrapeptide corsslinked tetrapeptide (A2pm->D-ala)) (middle of chain) => Three disacharide linked murein units (tetrapeptide crosslinked tetrapeptide (A2pm->D-ala), one uncrosslinked tetrapaptide) (middle of chain)  (periplasm)
   Genes: WP_012162357.1 or WP_012163551.1 or WP_012167050.1

3. Murein lytic transglycosylase (murein4px4p4p) (periplasm)
   Three disacharide linked murein units (tetrapeptide crosslinked tetrapeptide (A2pm->D-ala), one uncrosslinked tetrapaptide) (middle of chain) => N-Acetyl-D-glucosamine(anhydrous)N-Acetylmuramyl-tetrapeptide + Two disacharide linked murein units, tetrapeptide corsslinked tetrapeptide (A2pm->D-ala) (middle of chain)  (periplasm)
   Genes: WP_012163726.1 or WP_012164452.1

4. N-Acetyl-D-glucosamine(anhydrous)N-Acetylmuramyl-tetrapeptide amidase (periplasm)
   N-Acetyl-D-glucosamine(anhydrous)N-Acetylmuramyl-tetrapeptide + H2O => L-alanine-D-glutamate-meso-2,6-diaminoheptanedioate-D-alanine + N-Acetyl-D-glucosamine(anhydrous)N-Acetylmuramic acid  (periplasm)

5. Tetrapeptide (LalaDgluMdapDala) transport via ABC system (periplasm)
   ATP [cytosol] + H2O [cytosol] + L-alanine-D-glutamate-meso-2,6-diaminoheptanedioate-D-alanine [periplasm] => L-alanine-D-glutamate-meso-2,6-diaminoheptanedioate-D-alanine [cytosol] + ADP [cytosol] + H+ [cytosol] + Phosphate [cytosol]

6. Tetrapeptide L,D-carboxypeptidase
   L-alanine-D-glutamate-meso-2,6-diaminoheptanedioate-D-alanine + H2O => L-alanine-D-glutamate-meso-2,6-diaminoheptanedioate + D-Alanine  (cytosol)
   Genes: WP_012162960.1

7. UDP-N-acetylmuramate:L-alanyl-gamma-D-glutamyl-meso-diaminopimelate ligase
   L-alanine-D-glutamate-meso-2,6-diaminoheptanedioate + ATP + UDP-N-acetylmuramate => ADP + H+ + Phosphate + UDP-N-acetylmuramoyl-L-alanyl-D-gamma-glutamyl-meso-2,6-diaminopimelate  (cytosol)

8. GlcNAc-anhMurNAc transport in via proton symport (periplasm)
   N-Acetyl-D-glucosamine(anhydrous)N-Acetylmuramic acid [periplasm] + H+ [periplasm] => N-Acetyl-D-glucosamine(anhydrous)N-Acetylmuramic acid [cytosol] + H+ [cytosol]
   Genes: WP_012166676.1 or WP_012166766.1

9. N-Acetyl-D-glucosamine(anhydrous)N-Acetylmuramyl beta -1,4-N-acetylglucosaminidase
   N-Acetyl-D-glucosamine(anhydrous)N-Acetylmuramic acid + H2O => N-Acetyl-D-glucosamine + 1,6-anhydrous-N-Acetylmuramate  (cytosol)
   Genes: WP_012163508.1 or WP_012163918.1

10. N-acetylglucosamine kinase, EC 2.7.1.59
   N-Acetyl-D-glucosamine + ATP => N-Acetyl-D-glucosamine 6-phosphate + ADP + H+  (cytosol)

11. 1,6-anhydrous-N-Acetylmuramate kinase
   1,6-anhydrous-N-Acetylmuramate + ATP + H2O => N-acetylmuramate 6-phosphate + ADP + H+  (cytosol)
   Genes: WP_012163284.1

12. GlcNAc-anhMurNAc tetrapeptide transport in via proton symport (periplasm)
   N-Acetyl-D-glucosamine(anhydrous)N-Acetylmuramyl-tetrapeptide [periplasm] + H+ [periplasm] => N-Acetyl-D-glucosamine(anhydrous)N-Acetylmuramyl-tetrapeptide [cytosol] + H+ [cytosol]
   Genes: WP_012166676.1 or WP_012166766.1

13. N-Acetyl-D-glucosamine(anhydrous)N-Acetylmuramyl-tetrapeptide L,D-carboxypeptidase
   N-Acetyl-D-glucosamine(anhydrous)N-Acetylmuramyl-tetrapeptide + H2O => D-Alanine + N-Acetyl-D-glucosamine(anhydrous)N-Acetylmuramyl-tripeptide  (cytosol)
   Genes: WP_012162960.1

14. N-Acetyl-D-glucosamine(anhydrous)N-Acetylmuramyl-tripeptide beta -1,4-N-acetylglucosaminidase
   N-Acetyl-D-glucosamine(anhydrous)N-Acetylmuramyl-tripeptide + H2O => N-Acetyl-D-glucosamine + 1,6-anhydrous-N-Acetylmuramyl-tripeptide  (cytosol)
   Genes: WP_012163508.1 or WP_012163918.1

15. Anhydrous-N-Acetylmuramyl-tripeptide amidase
   1,6-anhydrous-N-Acetylmuramyl-tripeptide + H2O => L-alanine-D-glutamate-meso-2,6-diaminoheptanedioate + 1,6-anhydrous-N-Acetylmuramate  (cytosol)

16. N-Acetyl-D-glucosamine(anhydrous)N-Acetylmuramyl-tetrapeptide beta -1,4-N-acetylglucosaminidase
   N-Acetyl-D-glucosamine(anhydrous)N-Acetylmuramyl-tetrapeptide + H2O => N-Acetyl-D-glucosamine + 1,6-anhydrous-N-Acetylmuramyl-tetrapeptide  (cytosol)
   Genes: WP_012163508.1 or WP_012163918.1

17. Anhydrous-N-Acetylmuramyl-tetrapeptide L,D-carboxypeptidase
   1,6-anhydrous-N-Acetylmuramyl-tetrapeptide + H2O => D-Alanine + 1,6-anhydrous-N-Acetylmuramyl-tripeptide  (cytosol)
   Genes: WP_012162960.1

18. Murein D,D-endopeptidase (murein4px4p) (periplasm)
   H2O + Two disacharide linked murein units, tetrapeptide corsslinked tetrapeptide (A2pm->D-ala) (middle of chain) => Two linked disacharide tetrapeptide murein units (uncrosslinked, middle of chain)  (periplasm)
   Genes: WP_012162357.1 or WP_012163551.1 or WP_012167050.1

19. Murein lytic transglycosylase (murein4p4p) (periplasm)
   Two linked disacharide tetrapeptide murein units (uncrosslinked, middle of chain) => 2 N-Acetyl-D-glucosamine(anhydrous)N-Acetylmuramyl-tetrapeptide  (periplasm)
   Genes: WP_012163726.1 or WP_012164452.1

20. Murein L,D-endopeptidase (murein3px3p) (periplasm)
   H2O + Two disacharide linked murein units, tripeptide crosslinked tripeptide (A2pm->A2pm) (middle of chain) => Two linked disacharide tripeptide murein units (uncrosslinked, middle of chain)  (periplasm)
   Genes: WP_012160722.1 or WP_012161463.1 or WP_012167048.1 or WP_012168323.1 or WP_041660383.1 or WP_049783701.1 or WP_049783773.1

21. Murein lytic transglycosylase (murein3p3p) (periplasm)
   Two linked disacharide tripeptide murein units (uncrosslinked, middle of chain) => 2 N-Acetyl-D-glucosamine(anhydrous)N-Acetylmuramyl-tripeptide  (periplasm)
   Genes: WP_012163726.1 or WP_012164452.1

22. GlcNAc-anhMurNAc tripeptide transport in via proton symport (periplasm)
   N-Acetyl-D-glucosamine(anhydrous)N-Acetylmuramyl-tripeptide [periplasm] + H+ [periplasm] => N-Acetyl-D-glucosamine(anhydrous)N-Acetylmuramyl-tripeptide [cytosol] + H+ [cytosol]
   Genes: WP_012166676.1 or WP_012166766.1

23. Murein L,D-endopeptidase (murein5px3p) (periplasm)
   H2O + Two disacharide linked murein units, pentapeptide corsslinked tripeptide (A2pm->A2pm) (middle of chain) => Two linked disacharide pentapeptide and tripeptide murein units (uncrosslinked, middle of chain)  (periplasm)
   Genes: WP_012160722.1 or WP_012161463.1 or WP_012167048.1 or WP_012168323.1 or WP_041660383.1 or WP_049783701.1 or WP_049783773.1

24. Murein lytic transglycosylase (murein4p3p) (periplasm)
   Two linked disacharide tetrapeptide and tripeptide murein units (uncrosslinked, middle of chain) => N-Acetyl-D-glucosamine(anhydrous)N-Acetylmuramyl-tripeptide + N-Acetyl-D-glucosamine(anhydrous)N-Acetylmuramyl-tetrapeptide  (periplasm)
   Genes: WP_012163726.1 or WP_012164452.1

Subsystem: Murein Recycling